One subsystem of Pseudomonas_SEED_model (davidarturolr/BCOM4102), a genome-scale metabolic model of an organism or community that the file does not name: 3 reactions and 2 genes.
The model file names no subsystems; reactions are grouped by the subsystem or pathway that their identifiers have in BiGG, VMH, KEGG or MetaCyc, so a group may be only a fragment of its pathway.

- H2O + Plasmenylethanolamine <-> Phosphoethanolamine + 1-Alkenyl-2-acylglycerol in the cytosol_0. Plasmenylethanolamine ethanolamine phosphohydrolase (EC 3.1.4.3), encoded by fig|6666666.757260.peg.2443.
- CMP + 2 H+ + Plasmenylethanolamine <-> CDPethanolamine + 1-Alkenyl-2-acylglycerol in the cytosol_0. rxn07261 (EC 2.7.8.1), encoded by fig|6666666.757260.peg.4390.
- CDPethanolamine + 1-Alkyl-2-acylglycerol <-> CMP + 2 H+ + 1-Alkyl-2-acylglycerophosphoethanolamine in the cytosol_0. CDPethanolamine 1 alkyl 2 acylglycerol ethanolaminephosphotransferase (EC 2.7.8.1), encoded by fig|6666666.757260.peg.4390.

Genes: fig|6666666.757260.peg.2443, fig|6666666.757260.peg.4390

Subsystem: Ether lipid metabolism